Model Exported from COBRA Toolbox (emilpaulitz/PCM): MetaCyc:methylglyoxal degradation VIII
Organism: an organism or community that the file does not name
6 reactions and 3 genes.

1. (R)-S-Lactoylglutathione hydrolase
   H2O, water + (R)-S-Lactoylglutathione -> Glutathione + 2 H+, proton + (R)-Lactate  (chloroplast)
   Genes: ATJea_1G15010

2. (R)-S-Lactoylglutathione hydrolase (reversible)
   Glutathione + 2 H+, proton + (R)-Lactate -> H2O, water + (R)-S-Lactoylglutathione  (chloroplast)
   Genes: ATJea_1G15010

3. (R)-S-Lactoylglutathione hydrolase
   H2O, water + (R)-S-Lactoylglutathione -> Glutathione + 2 H+, proton + (R)-Lactate  (chloroplast)
   Genes: ATJea_2G30420

4. (R)-S-Lactoylglutathione hydrolase (reversible)
   Glutathione + 2 H+, proton + (R)-Lactate -> H2O, water + (R)-S-Lactoylglutathione  (chloroplast)
   Genes: ATJea_2G30420

5. (R)-S-Lactoylglutathione methylglyoxal-lyase (isomerizing)
   (R)-S-Lactoylglutathione -> Glutathione + H+, proton + Methylglyoxal  (chloroplast)
   Genes: ATJea_1G59990

6. (R)-S-Lactoylglutathione methylglyoxal-lyase (isomerizing) (reversible)
   Glutathione + H+, proton + Methylglyoxal -> (R)-S-Lactoylglutathione  (chloroplast)
   Genes: ATJea_1G59990

Genes: ATJea_1G15010, ATJea_2G30420, ATJea_1G59990